Maribacter_algarum (AuReMe/HoloInteract): arsenic detoxification (yeast)
Organism: Maribacter algarum (ex Zhang et al. 2020)
3 reactions and 1 gene.

reaction | equation | compartment | EC | gene rule | PMID
arsenate reductase (glutaredoxin) | arsenate + glutathione + a reduced glutaredoxin + 2 H+ => arsenous acid + a [glutaredoxin]-glutathione disulfide + H2O | cytosol | - | FEE95_RS10975 | -
RXN-21019 | arsenous acid + 3 glutathione => arsenic triglutathione + 3 H2O | cytosol | - | - | -
RXN-22315 | arsenous acid <=> arsenite + H+ | cytosol | - | - | -